One subsystem of 1196180.3 (emmamglass/PATHGENN), a genome-scale metabolic model of Listeria monocytogenes serotype 1/2a str. 02-5993: 27 reactions and 34 genes.
The model file names no subsystems; reactions are grouped by the subsystem or pathway that their identifiers have in BiGG, VMH, KEGG or MetaCyc, so a group may be only a fragment of its pathway.
The model names genes by KEGG entries, such as lmo:lmo0210. These are probably homologs, not this organism's own genes.

1. 3-Mercaptolactate:NAD+ oxidoreductase, EC 1.1.1.27
   3-Mercaptolactate + NAD <-> Mercaptopyruvate + NADH + H+  (cytosol)
   Genes: lmo:lmo0210 or tvu:AB849_006125 or lmn:LM5578_1814 or lmo:lmo1534

2. CGT, EC 2.6.1.1, 2.6.1.3
   L-Glutamate + Mercaptopyruvate <-> 2-Oxoglutarate + L-Cysteine  (cytosol)
   Genes: lmn:LM5578_2098 or pfu:PF0522

3. 2-keto-4-methylthiobutyrate transamination, EC 2.6.1.5, 2.6.1.57
   4-methylthio 2-oxobutyrate + L-Glutamate <-> 2-Oxoglutarate + L-Methionine  (cytosol)
   Genes: lmn:LM5578_0332 or mdv:C5Q96_00430

4. L-Cysteate:2-oxoglutarate aminotransferase, EC 2.6.1.1
   L-Cysteate + 2-Oxoglutarate <-> 3-Sulfopyruvate + L-Glutamate  (cytosol)
   Genes: lmn:LM5578_2098 or pfu:PF0522

5. 3-Sulfino-L-Alanine:2-Oxoglutarate Aminotransferase, EC 2.6.1.1
   3-Sulfinoalanine + 2-Oxoglutarate <-> 3-Sulfinopyruvate + L-Glutamate  (cytosol)
   Genes: lmn:LM5578_2098 or pfu:PF0522

6. 5-Methyltetrahydrofolate:L-homocysteine S-methyltransferase, EC 2.1.1.13
   Homocysteine + 5-Methyltetrahydrofolate <-> L-Methionine + Tetrahydrofolate  (cytosol)
   Genes: sagr:SAIL_20510 or daa:AKL17_2636

7. L-methionine:oxidized-thioredoxin S-oxidoreductase, EC 1.8.4.13, 1.8.4.14
   H2O + L-Methionine + trdox <-> L-Methionine S-oxide + trdrd  (cytosol)
   Genes: lmo:lmo1595

8. L-Methionine methanethiol-lyase (deaminating), EC 4.4.1.11
   H2O + L-Methionine -> MTTL + NH3 + 2-Oxobutyrate  (cytosol)
   Genes: rfr:Rfer_4139

9. Methionine Adenosyltransferase, EC 2.5.1.6
   H2O + ATP + L-Methionine -> Phosphate + PPi + S-Adenosyl-L-methionine + H+  (cytosol)
   Genes: lmn:LM5578_1811

10. DNA (cytosine-5-)-methyltransferase, EC 2.1.1.37
   DNA cytosine + S-Adenosyl-L-methionine <-> DNA 5-methylcytosine + S-Adenosyl-homocysteine + H+  (cytosol)
   Genes: ebh:BSEPE_1405 or mbh:MMB_0688 or mgy:MGMSRv2__4029 or ank:AnaeK_3948

11. S-Adenosyl-L-homocysteine homocysteinylribohydrolase, EC 3.2.2.9
   H2O + S-Adenosyl-homocysteine <-> S-Ribosylhomocysteine + Adenine  (cytosol)
   Genes: lmo:lmo1494

12. S-Methyl-5'-Thioadenosine:Phosphate S-Methyl-5-Thio-Alpha-D-Ribosyl-Transferase, EC 2.4.2.28
   methylthioribose-1-phosphate + Adenine -> 5-Methylthioadenosine + Phosphate  (cytosol)
   Genes: thef:E1B22_09150

13. 5'-methylthioadenosine nucleosidase, EC 3.2.2.16, 3.2.2.9
   H2O + 5-Methylthioadenosine <-> 5-Methylthio-D-ribose + Adenine  (cytosol)
   Genes: lmo:lmo1494

14. S-(5-deoxy-D-ribos-5-yl)-L-homocysteine homocysteine-lyase[(4S)-4,5-dihydroxypentan-2,3-dione-forming], EC 4.4.1.21
   S-Ribosylhomocysteine -> N-(3-Oxododecanoyl)homoserine lactone + Homocysteine  (cytosol)
   Genes: lmn:LM5578_1426

15. 5-Methyltetrahydropteroyltriglutamate---Homocysteine S-Methyltransferase, EC 2.1.1.14
   Homocysteine + 5-Methyltetrahydropteroyltri-L-glutamate -> L-Methionine + Tetrahydropteroyltri-L-glutamate  (cytosol)
   Genes: lmr:LMR479A_1780 or lmn:LM5578_0924

16. L-Cysteine Hydrogen-Sulfide-Lyase (Deaminating; Pyruvate-Forming), EC 4.1.99.1, 4.4.1.1, 4.4.1.28
   H2O + L-Cysteine -> NH3 + Pyruvate + H+ + H2S  (cytosol)
   Genes: lmn:LM5578_2569 or fia:NA23_01565 or lmn:LM5578_1826

17. L-Cystine L-Cysteine-Lyase (Deaminating), EC 4.4.1.1, 4.4.1.8
   L-Cystine + H2O <-> Thiocysteine + NH3 + Pyruvate  (cytosol)
   Genes: lmn:LM5578_2569 or fia:NA23_01565 or lmn:LM5578_1826

18. O-Acetyl-L-Homoserine:Hydrogen Sulfide S-(3-Amino-3-Carboxypropyl)Transferase, EC 2.5.1.49, 4.2.99.10
   H2S + O-Acetyl-L-homoserine -> Acetate + Homocysteine  (cytosol)
   Genes: lmo:lmo0595 or tpi:TREPR_0229

19. Cysteine Synthase, EC 2.5.1.47, 2.5.1.65
   H2S + O-Acetyl-L-serine -> Acetate + L-Cysteine  (cytosol)
   Genes: lmo:lmo0223

20. O-Acetyl-L-Homoserine Succinate-Lyase (Adding Cysteine), EC 2.5.1.48
   L-Cysteine + O-Acetyl-L-homoserine -> Acetate + H+ + Cystathionine  (cytosol)
   Genes: lmo:lmo1680

21. O-Succinylhomoserine (Thiol)-Lyase, EC 2.5.1.48, 4.2.99.9
   L-Cysteine + O-Succinyl-L-homoserine -> Succinate + H+ + (2R)-2-azaniumyl-4-{[(2R)-2-azaniumyl-2-carboxylatoethyl]sulfanyl}butanoate  (cytosol)
   Genes: lmo:lmo1680

22. Beta-cystathionase, EC 4.4.1.8
   (2R)-2-azaniumyl-4-{[(2R)-2-azaniumyl-2-carboxylatoethyl]sulfanyl}butanoate + H2O -> NH3 + Pyruvate + Homocysteine  (cytosol)
   Genes: lmn:LM5578_2569 or fia:NA23_01565 or lmn:LM5578_1826

23. Homoserine O-Succinyltransferase, EC 2.3.1.46
   Succinyl-CoA + L-Homoserine -> O-Succinyl-L-homoserine + CoA  (cytosol)
   Genes: lmo:lmo0594

24. METBALT-RXN, EC 2.5.1.48, 4.3.1.-
   H2O + O-Succinyl-L-homoserine -> NH3 + Succinate + H+ + 2-Oxobutyrate  (cytosol)
   Genes: lmo:lmo1680

25. Acetyl-CoA:L-homoserine O-acetyltransferase, EC 2.3.1.31
   Acetyl-CoA + L-Homoserine -> CoA + O-Acetyl-L-homoserine  (cytosol)
   Genes: lmo:lmo0594

26. Serine Acetyltransferase, EC 2.3.1.30
   Acetyl-CoA + L-Serine <-> CoA + O-Acetyl-L-serine  (cytosol)
   Genes: lmn:LM5578_0280 or mpl:Mpal_1220

27. L-Serine hydro-lyase (deaminating), EC 4.3.1.17
   L-Serine <-> Dehydroalanine + H2O  (cytosol)
   Genes: lmn:LM5578_2014 or lmr:LMR479A_1923

Genes: sagr:SAIL_20510, daa:AKL17_2636, ebh:BSEPE_1405, mbh:MMB_0688, mgy:MGMSRv2__4029, ank:AnaeK_3948, lmo:lmo0595, tpi:TREPR_0229, lmo:lmo0210, tvu:AB849_006125, lmn:LM5578_1814, lmo:lmo1534, lmn:LM5578_0332, mdv:C5Q96_00430, lmn:LM5578_2098, pfu:PF0522, lmo:lmo0594, lmn:LM5578_1426, lmn:LM5578_0280, mpl:Mpal_1220, lmo:lmo1595, lmo:lmo0223, lmn:LM5578_2569, fia:NA23_01565, lmn:LM5578_1826, thef:E1B22_09150, lmr:LMR479A_1780, lmn:LM5578_0924, lmo:lmo1494, rfr:Rfer_4139, lmn:LM5578_2014, lmr:LMR479A_1923, lmo:lmo1680, lmn:LM5578_1811

Subsystem: Cysteine and methionine metabolism